Transport, periplasmatic in Escherichia coli p0305293 10 (part 2 of 6)
Subsystem of AGORA2 Escherichia coli p0305293 10, a genome-scale metabolic model of Escherichia coli p0305293 10, version 2.01. It holds 1143 reactions.

178. Release of B12 by SIMPle Diffusion, periplasmatic (CBLTDepp)
   Adenosylcobalamin [cytosol] => Adenosylcobalamin [periplasm]

179. 2-Oxoglutarate diffusion extracellular to periplasm (AKGtex)
   2-Oxoglutarate [extracellular space] <=> 2-Oxoglutarate [periplasm]

180. 2-oxoglutarate reversible transport via symport, periplasmatic (AKGt2rpp)
   2-Oxoglutarate [periplasm] + proton [periplasm] <=> 2-Oxoglutarate [cytosol] + proton [cytosol]

181. L-alanyl-L-aspartate diffusion extracellular to periplasm (ALAASPtex)
   L-alanyl-L-aspartate [extracellular space] <=> L-alanyl-L-aspartate [periplasm]

182. L-alanyl-L-aspartate transport via ABC system, periplasmatic (ALAASPabcpp)
   L-alanyl-L-aspartate [periplasm] + ATP [cytosol] + Water [cytosol] => ADP [cytosol] + L-alanyl-L-aspartate [cytosol] + proton [cytosol] + hydrogenphosphate [cytosol]

183. L-alanyl-L-glutamine diffusion extracellular to periplasm (ALAGLNtex)
   L-alanyl-L-glutamine [extracellular space] <=> L-alanyl-L-glutamine [periplasm]

184. L-alanyl-L-glutamine transport via ABC system, periplasmatic (ALAGLNabcpp)
   L-alanyl-L-glutamine [periplasm] + ATP [cytosol] + Water [cytosol] => ADP [cytosol] + L-alanyl-L-glutamine [cytosol] + proton [cytosol] + hydrogenphosphate [cytosol]

185. L-alanyl-L-glutamate diffusion extracellular to periplasm (ALAGLUtex)
   L-alanyl-L-glutamate [extracellular space] <=> L-alanyl-L-glutamate [periplasm]

186. L-alanyl-L-glutamate transport via ABC system, periplasmatic (ALAGLUabcpp)
   L-alanyl-L-glutamate [periplasm] + ATP [cytosol] + Water [cytosol] => ADP [cytosol] + L-alanyl-L-glutamate [cytosol] + proton [cytosol] + hydrogenphosphate [cytosol]

187. L-alanylglycine diffusion extracellular to periplasm (ALAGLYtex)
   L-alanylglycine [extracellular space] <=> L-alanylglycine [periplasm]

188. L-alanylglycine transport via ABC system, periplasmatic (ALAGLYabcpp)
   L-alanylglycine [periplasm] + ATP [cytosol] + Water [cytosol] => ADP [cytosol] + L-alanylglycine [cytosol] + proton [cytosol] + hydrogenphosphate [cytosol]

189. L-alanyl-L-histidine diffusion extracellular to periplasm (ALAHIStex)
   L-alanyl-L-histidine [extracellular space] <=> L-alanyl-L-histidine [periplasm]

190. L-alanyl-L-histidine transport via ABC system, periplasmatic (ALAHISabcpp)
   L-alanyl-L-histidine [periplasm] + ATP [cytosol] + Water [cytosol] => ADP [cytosol] + L-alanyl-L-histidine [cytosol] + proton [cytosol] + hydrogenphosphate [cytosol]

191. L-alanyl-L-leucine diffusion extracellular to periplasm (ALALEUtex)
   L-alanyl-L-leucine [extracellular space] <=> L-alanyl-L-leucine [periplasm]

192. L-alanyl-L-leucine transport via ABC system, periplasmatic (ALALEUabcpp)
   L-alanyl-L-leucine [periplasm] + ATP [cytosol] + Water [cytosol] => ADP [cytosol] + L-alanyl-L-leucine [cytosol] + proton [cytosol] + hydrogenphosphate [cytosol]

193. L-alanyl-L-threonine diffusion extracellular to periplasm (ALATHRtex)
   L-alanyl-L-threonine [extracellular space] <=> L-alanyl-L-threonine [periplasm]

194. L-alanyl-L-threonine transport via ABC system, periplasmatic (ALATHRabcpp)
   L-alanyl-L-threonine [periplasm] + ATP [cytosol] + Water [cytosol] => ADP [cytosol] + L-alanyl-L-threonine [cytosol] + proton [cytosol] + hydrogenphosphate [cytosol]

195. D-alanine diffusion extracellular to periplasm (ALA_Dtex)
   D-alanine [extracellular space] <=> D-alanine [periplasm]

196. D-Alanine Transport via Proton Symport, periplasmatic (DALAt2rpp)
   D-alanine [periplasm] + proton [periplasm] <=> D-alanine [cytosol] + proton [cytosol]

197. L-alanine diffusion extracellular to periplasm (ALA_Ltex)
   L-alanine [extracellular space] <=> L-alanine [periplasm]

198. Transport of Alanine via Pat4, periplasmatic (ALAPAT4tepp)
   L-alanine [periplasm] <=> L-alanine [cytosol]

199. L-alanine transport in via proton symport, periplasmatic (ALAt2pp)
   L-alanine [periplasm] + proton [periplasm] => L-alanine [cytosol] + proton [cytosol]

200. Allantoin diffusion extracellular to periplasm (ALLTNtex)
   Allantoin [extracellular space] <=> Allantoin [periplasm]

201. Allatoin transport in via proton symport, periplasmatic (ALLTNt2rpp)
   Allantoin [periplasm] + proton [periplasm] <=> Allantoin [cytosol] + proton [cytosol]

202. 4-Hydroxyalprazolam Glucuronide diffusion extracellular to periplasm (ALPZ_4OH_GLCtex)
   4-Hydroxyalprazolam Glucuronide [extracellular space] <=> 4-Hydroxyalprazolam Glucuronide [periplasm]

203. Glucuronate transport in via proton symport 4-Hydroxyalprazolam Glucuronide, periplasmatic (ALPZ_4OH_GLCt2pp)
   4-Hydroxyalprazolam Glucuronide [periplasm] + proton [periplasm] => 4-Hydroxyalprazolam Glucuronide [cytosol] + proton [cytosol]

204. beta-glucuronidase reaction product export 4-Hydroxyalprazolam, periplasmatic (ALPZ_4OHtepp)
   4-Hydroxyalprazolam [cytosol] => 4-Hydroxyalprazolam [periplasm]

205. 4-Hydroxyalprazolam diffusion extracellular to periplasm (ALPZ_4OHtex)
   4-Hydroxyalprazolam [extracellular space] <=> 4-Hydroxyalprazolam [periplasm]

206. Alpha-Hydroxyalprazolam Glucuronide diffusion extracellular to periplasm (ALPZ_AOH_GLCtex)
   Alpha-Hydroxyalprazolam Glucuronide [extracellular space] <=> Alpha-Hydroxyalprazolam Glucuronide [periplasm]

207. Glucuronate transport in via proton symport Alpha-Hydroxyalprazolam Glucuronide, periplasmatic (ALPZ_AOH_GLCt2pp)
   Alpha-Hydroxyalprazolam Glucuronide [periplasm] + proton [periplasm] => Alpha-Hydroxyalprazolam Glucuronide [cytosol] + proton [cytosol]

208. beta-glucuronidase reaction product export Alpha-Hydroxyalprazolam, periplasmatic (ALPZ_AOHtepp)
   Alpha-Hydroxyalprazolam [cytosol] => Alpha-Hydroxyalprazolam [periplasm]

209. Alpha-Hydroxyalprazolam diffusion extracellular to periplasm (ALPZ_AOHtex)
   Alpha-Hydroxyalprazolam [extracellular space] <=> Alpha-Hydroxyalprazolam [periplasm]

210. Desmethylalfentanil Glucuronide (AM14 Glucuronide) diffusion extracellular to periplasm (AM14_GLCtex)
   Desmethylalfentanil Glucuronide (AM14 Glucuronide) [extracellular space] <=> Desmethylalfentanil Glucuronide (AM14 Glucuronide) [periplasm]

211. Glucuronate transport in via proton symport Desmethylalfentanil Glucuronide (AM14 Glucuronide), periplasmatic (AM14_GLCt2pp)
   Desmethylalfentanil Glucuronide (AM14 Glucuronide) [periplasm] + proton [periplasm] => Desmethylalfentanil Glucuronide (AM14 Glucuronide) [cytosol] + proton [cytosol]

212. beta-glucuronidase reaction product export Desmethylalfentanil (AM14), periplasmatic (AM14tepp)
   Desmethylalfentanil (AM14) [cytosol] => Desmethylalfentanil (AM14) [periplasm]

213. Desmethylalfentanil (AM14) diffusion extracellular to periplasm (AM14tex)
   Desmethylalfentanil (AM14) [extracellular space] <=> Desmethylalfentanil (AM14) [periplasm]

214. beta-glucuronidase reaction product export AM1c (cyclosporine), periplasmatic (AM1CCStepp)
   AM1c (cyclosporine) [cytosol] => AM1c (cyclosporine) [periplasm]

215. AM1c (cyclosporine) diffusion extracellular to periplasm (AM1CCStex)
   AM1c (cyclosporine) [extracellular space] <=> AM1c (cyclosporine) [periplasm]

216. AM1c-glucuronide (cyclosporine) diffusion extracellular to periplasm (AM1CGLCtex)
   AM1c-glucuronide (cyclosporine) [extracellular space] <=> AM1c-glucuronide (cyclosporine) [periplasm]

217. Glucuronate transport in via proton symport AM1c-glucuronide (cyclosporine), periplasmatic (AM1CGLCt2pp)
   AM1c-glucuronide (cyclosporine) [periplasm] + proton [periplasm] => AM1c-glucuronide (cyclosporine) [cytosol] + proton [cytosol]

218. N-(4-Hydroxyphenyl)Propanamide Glucuronide (AM5 Glucuronide) diffusion extracellular to periplasm (AM5_GLCtex)
   N-(4-Hydroxyphenyl)Propanamide Glucuronide (AM5 Glucuronide) [extracellular space] <=> N-(4-Hydroxyphenyl)Propanamide Glucuronide (AM5 Glucuronide) [periplasm]

219. Glucuronate transport in via proton symport N-(4-Hydroxyphenyl)Propanamide Glucuronide (AM5 Glucuronide), periplasmatic (AM5_GLCt2pp)
   N-(4-Hydroxyphenyl)Propanamide Glucuronide (AM5 Glucuronide) [periplasm] + proton [periplasm] => N-(4-Hydroxyphenyl)Propanamide Glucuronide (AM5 Glucuronide) [cytosol] + proton [cytosol]

220. beta-glucuronidase reaction product export N-(4-Hydroxyphenyl)Propanamide (AM5), periplasmatic (AM5tepp)
   N-(4-Hydroxyphenyl)Propanamide (AM5) [cytosol] => N-(4-Hydroxyphenyl)Propanamide (AM5) [periplasm]

221. N-(4-Hydroxyphenyl)Propanamide (AM5) diffusion extracellular to periplasm (AM5tex)
   N-(4-Hydroxyphenyl)Propanamide (AM5) [extracellular space] <=> N-(4-Hydroxyphenyl)Propanamide (AM5) [periplasm]

222. Desmethylnoralfentanil Glucuronide (AM6 Glucuronide) diffusion extracellular to periplasm (AM6_GLCtex)
   Desmethylnoralfentanil Glucuronide (AM6 Glucuronide) [extracellular space] <=> Desmethylnoralfentanil Glucuronide (AM6 Glucuronide) [periplasm]

223. Glucuronate transport in via proton symport Desmethylnoralfentanil Glucuronide (AM6 Glucuronide), periplasmatic (AM6_GLCt2pp)
   Desmethylnoralfentanil Glucuronide (AM6 Glucuronide) [periplasm] + proton [periplasm] => Desmethylnoralfentanil Glucuronide (AM6 Glucuronide) [cytosol] + proton [cytosol]

224. beta-glucuronidase reaction product export Desmethylnoralfentanil (AM6), periplasmatic (AM6tepp)
   Desmethylnoralfentanil (AM6) [cytosol] => Desmethylnoralfentanil (AM6) [periplasm]

225. Desmethylnoralfentanil (AM6) diffusion extracellular to periplasm (AM6tex)
   Desmethylnoralfentanil (AM6) [extracellular space] <=> Desmethylnoralfentanil (AM6) [periplasm]

226. Carboxylamiodarone Glucuronide (M19) diffusion extracellular to periplasm (AMIO_C_GLCtex)
   Carboxylamiodarone Glucuronide (M19) [extracellular space] <=> Carboxylamiodarone Glucuronide (M19) [periplasm]

227. Glucuronate transport in via proton symport Carboxylamiodarone Glucuronide (M19), periplasmatic (AMIO_C_GLCt2pp)
   Carboxylamiodarone Glucuronide (M19) [periplasm] + proton [periplasm] => Carboxylamiodarone Glucuronide (M19) [cytosol] + proton [cytosol]

228. beta-glucuronidase reaction product export Carboxylamiodarone (M12), periplasmatic (AMIO_Ctepp)
   Carboxylamiodarone (M12) [cytosol] => Carboxylamiodarone (M12) [periplasm]

229. Carboxylamiodarone (M12) diffusion extracellular to periplasm (AMIO_Ctex)
   Carboxylamiodarone (M12) [extracellular space] <=> Carboxylamiodarone (M12) [periplasm]

230. Amiodarone Glucuronide (M16) diffusion extracellular to periplasm (AMIO_GLCtex)
   Amiodarone Glucuronide (M16) [extracellular space] <=> Amiodarone Glucuronide (M16) [periplasm]

231. Glucuronate transport in via proton symport Amiodarone Glucuronide (M16), periplasmatic (AMIO_GLCt2pp)
   Amiodarone Glucuronide (M16) [periplasm] + proton [periplasm] => Amiodarone Glucuronide (M16) [cytosol] + proton [cytosol]

232. beta-glucuronidase reaction product export Amiodarone, periplasmatic (AMIOtepp)
   Amiodarone [cytosol] => Amiodarone [periplasm]

233. Amiodarone diffusion extracellular to periplasm (AMIOtex)
   Amiodarone [extracellular space] <=> Amiodarone [periplasm]

234. Amantadine M6 Glucuronide diffusion extracellular to periplasm (AMNTD_M6_GLCtex)
   Amantadine M6 Glucuronide [extracellular space] <=> Amantadine M6 Glucuronide [periplasm]

235. Glucuronate transport in via proton symport Amantadine M6 Glucuronide, periplasmatic (AMNTD_M6_GLCt2pp)
   Amantadine M6 Glucuronide [periplasm] + proton [periplasm] => Amantadine M6 Glucuronide [cytosol] + proton [cytosol]

236. beta-glucuronidase reaction product export Oxidation Product Of M3 M6, periplasmatic (AMNTD_M6tepp)
   Oxidation Product Of M3 M6 [cytosol] => Oxidation Product Of M3 M6 [periplasm]

237. Oxidation Product Of M3 M6 diffusion extracellular to periplasm (AMNTD_M6tex)
   Oxidation Product Of M3 M6 [extracellular space] <=> Oxidation Product Of M3 M6 [periplasm]

238. 4-Aminobenzoylglycine Glucuronide diffusion extracellular to periplasm (AMN_B_GLY_GLCtex)
   4-Aminobenzoylglycine Glucuronide [extracellular space] <=> 4-Aminobenzoylglycine Glucuronide [periplasm]

239. Glucuronate transport in via proton symport 4-Aminobenzoylglycine Glucuronide, periplasmatic (AMN_B_GLY_GLCt2pp)
   4-Aminobenzoylglycine Glucuronide [periplasm] + proton [periplasm] => 4-Aminobenzoylglycine Glucuronide [cytosol] + proton [cytosol]

240. beta-glucuronidase reaction product export 4-Aminobenzoylglycine, periplasmatic (AMN_B_GLYtepp)
   4-Aminobenzoylglycine [cytosol] => 4-Aminobenzoylglycine [periplasm]

241. 4-Aminobenzoylglycine diffusion extracellular to periplasm (AMN_B_GLYtex)
   4-Aminobenzoylglycine [extracellular space] <=> 4-Aminobenzoylglycine [periplasm]

242. 7-Amino Nitrozepam diffusion extracellular to periplasm (ANZPtex)
   7-Amino Nitrozepam [extracellular space] <=> 7-Amino Nitrozepam [periplasm]

243. L-arabinose diffusion extracellular to periplasm (ARAB_Ltex)
   L-arabinose [extracellular space] <=> L-arabinose [periplasm]

244. L-arabinose transport via ABC system, periplasmatic (ARBabcpp), EC 3.6.3.17
   L-arabinose [periplasm] + ATP [cytosol] + Water [cytosol] => ADP [cytosol] + L-arabinose [cytosol] + proton [cytosol] + hydrogenphosphate [cytosol]

245. Arbutin diffusion extracellular to periplasm (ARBTtex)
   Arbutin [extracellular space] <=> Arbutin [periplasm]

246. arbutin transport via PEP:Pyr PTS, periplasmatic (ARBTptspp)
   Arbutin [periplasm] + Phosphoenolpyruvate [cytosol] => Arbutin 6-phosphate [cytosol] + Pyruvate [cytosol]

247. L-arginine diffusion extracellular to periplasm (ARG_Ltex)
   L-arginine [extracellular space] <=> L-arginine [periplasm]

248. Y+Lat2 Utilized Transport, periplasmatic (r1667pp)
   L-arginine [periplasm] + Ornithine [cytosol] <=> L-arginine [cytosol] + Ornithine [periplasm]

249. ornithine transport via ABC system, periplasmatic (ORNabcpp), EC 3.6.3.21
   ATP [cytosol] + Water [cytosol] + Ornithine [periplasm] => ADP [cytosol] + proton [cytosol] + Ornithine [cytosol] + hydrogenphosphate [cytosol]

250. putrescine/ornithine antiporter, periplasmatic (PTRCORNt7pp)
   Ornithine [cytosol] + Putrescine [periplasm] <=> Ornithine [periplasm] + Putrescine [cytosol]

251. Ornithine diffusion extracellular to periplasm (ORNtex)
   Ornithine [extracellular space] <=> Ornithine [periplasm]

252. putrescine excretion (cytosol to extracellular), periplasmatic (PTRCtex2pp)
   Putrescine [cytosol] => Putrescine [periplasm]

253. Putrescine-ABC transport, periplasmatic (PTRCabcpp), EC 3.6.3.31
   ATP [cytosol] + Water [cytosol] + Putrescine [periplasm] => ADP [cytosol] + proton [cytosol] + hydrogenphosphate [cytosol] + Putrescine [cytosol]

254. putrescine transport in via proton symport, periplasmatic (PTRCt2pp)
   proton [periplasm] + Putrescine [periplasm] => proton [cytosol] + Putrescine [cytosol]

255. Putrescine diffusion extracellular to periplasm (PTRCtex)
   Putrescine [extracellular space] <=> Putrescine [periplasm]

256. L-asparagine diffusion extracellular to periplasm (ASN_Ltex)
   L-asparagine [extracellular space] <=> L-asparagine [periplasm]

257. L-asparagine reversible transport via proton symport, periplasmatic (ASNt2rpp)
   L-asparagine [periplasm] + proton [periplasm] <=> L-asparagine [cytosol] + proton [cytosol]

258. arsenite diffusion extracellular to periplasm (ASO3tex)
   arsenite [extracellular space] <=> arsenite [periplasm]

259. arsenite transport via diffusion, periplasmatic (ASO3tpp)
   arsenite [periplasm] <=> arsenite [cytosol]

260. arsenate diffusion extracellular to periplasm (ASO4tex)
   arsenate [extracellular space] <=> arsenate [periplasm]

261. Arsenate transport via permease, periplasmatic (ASO4tpp)
   arsenate [periplasm] <=> arsenate [cytosol]

262. L-aspartate diffusion extracellular to periplasm (ASP_Ltex)
   L-aspartate [extracellular space] <=> L-aspartate [periplasm]

263. L-aspartate transport via ABC system, periplasmatic (ASPabcpp), EC 3.6.3.21
   L-aspartate [periplasm] + ATP [cytosol] + Water [cytosol] => ADP [cytosol] + L-aspartate [cytosol] + proton [cytosol] + hydrogenphosphate [cytosol]

264. Aspartate transport via proton symport (2 H) irreversible, periplasmatic (ASPt2_2ipp)
   L-aspartate [periplasm] + 2 proton [periplasm] => L-aspartate [cytosol] + 2 proton [cytosol]

265. L-asparate transport via proton symport (3 H), periplasmatic (ASPt2_3pp)
   L-aspartate [periplasm] + 3 proton [periplasm] => L-aspartate [cytosol] + 3 proton [cytosol]

266. beta-glucuronidase reaction product export atorvastatin-acid, periplasmatic (ATVACIDtepp)
   atorvastatin-acid [cytosol] => atorvastatin-acid [periplasm]

267. atorvastatin-acid diffusion extracellular to periplasm (ATVACIDtex)
   atorvastatin-acid [extracellular space] <=> atorvastatin-acid [periplasm]

268. atorvastatin-acyl-glucuronide / G2 diffusion extracellular to periplasm (ATVACYLGLUCtex)
   atorvastatin-acyl-glucuronide / G2 [extracellular space] <=> atorvastatin-acyl-glucuronide / G2 [periplasm]

269. Glucuronate transport in via proton symport atorvastatin-acyl-glucuronide / G2, periplasmatic (ATVACYLGLUCt2pp)
   atorvastatin-acyl-glucuronide / G2 [periplasm] + proton [periplasm] => atorvastatin-acyl-glucuronide / G2 [cytosol] + proton [cytosol]

270. atorvastatin-ether-glucuronide -G1 diffusion extracellular to periplasm (ATVETHGLUCtex)
   atorvastatin-ether-glucuronide -G1 [extracellular space] <=> atorvastatin-ether-glucuronide -G1 [periplasm]

271. Glucuronate transport in via proton symport atorvastatin-ether-glucuronide -G1, periplasmatic (ATVETHGLUCt2pp)
   atorvastatin-ether-glucuronide -G1 [periplasm] + proton [periplasm] => atorvastatin-ether-glucuronide -G1 [cytosol] + proton [cytosol]

272. atorvastatin-lactone-ether-glucuronide / G3 diffusion extracellular to periplasm (ATVLACGLUCtex)
   atorvastatin-lactone-ether-glucuronide / G3 [extracellular space] <=> atorvastatin-lactone-ether-glucuronide / G3 [periplasm]

273. Glucuronate transport in via proton symport atorvastatin-lactone-ether-glucuronide / G3, periplasmatic (ATVLACGLUCt2pp)
   atorvastatin-lactone-ether-glucuronide / G3 [periplasm] + proton [periplasm] => atorvastatin-lactone-ether-glucuronide / G3 [cytosol] + proton [cytosol]

274. beta-glucuronidase reaction product export atorvastatin-lactone, periplasmatic (ATVLACtepp)
   atorvastatin-lactone [cytosol] => atorvastatin-lactone [periplasm]

275. atorvastatin-lactone diffusion extracellular to periplasm (ATVLACtex)
   atorvastatin-lactone [extracellular space] <=> atorvastatin-lactone [periplasm]

276. Bis-(P-Hydroxy-Phenyl)-Pyridyl-2-Methane Glucuronide diffusion extracellular to periplasm (BHPM_GLCtex)
   Bis-(P-Hydroxy-Phenyl)-Pyridyl-2-Methane Glucuronide [extracellular space] <=> Bis-(P-Hydroxy-Phenyl)-Pyridyl-2-Methane Glucuronide [periplasm]

277. Glucuronate transport in via proton symport Bis-(P-Hydroxy-Phenyl)-Pyridyl-2-Methane Glucuronide, periplasmatic (BHPM_GLCt2pp)
   Bis-(P-Hydroxy-Phenyl)-Pyridyl-2-Methane Glucuronide [periplasm] + proton [periplasm] => Bis-(P-Hydroxy-Phenyl)-Pyridyl-2-Methane Glucuronide [cytosol] + proton [cytosol]

278. beta-glucuronidase reaction product export (Bis-(P-Hydroxyphenyl)-Pyridyl-2-Methane, periplasmatic (BHPMtepp)
   (Bis-(P-Hydroxyphenyl)-Pyridyl-2-Methane [cytosol] => (Bis-(P-Hydroxyphenyl)-Pyridyl-2-Methane [periplasm]

279. (Bis-(P-Hydroxyphenyl)-Pyridyl-2-Methane diffusion extracellular to periplasm (BHPMtex)
   (Bis-(P-Hydroxyphenyl)-Pyridyl-2-Methane [extracellular space] <=> (Bis-(P-Hydroxyphenyl)-Pyridyl-2-Methane [periplasm]

280. beta-glucuronidase reaction product export BILR 355, periplasmatic (BILR_355tepp)
   BILR 355 [cytosol] => BILR 355 [periplasm]

281. BILR 355 diffusion extracellular to periplasm (BILR_355tex)
   BILR 355 [extracellular space] <=> BILR 355 [periplasm]

282. BILR M10 diffusion extracellular to periplasm (BILR_M10tex)
   BILR M10 [extracellular space] <=> BILR M10 [periplasm]

283. Glucuronate transport in via proton symport BILR M10, periplasmatic (BILR_M10t2pp)
   BILR M10 [periplasm] + proton [periplasm] => BILR M10 [cytosol] + proton [cytosol]

284. BILR M12 diffusion extracellular to periplasm (BILR_M12tex)
   BILR M12 [extracellular space] <=> BILR M12 [periplasm]

285. Glucuronate transport in via proton symport BILR M12, periplasmatic (BILR_M12t2pp)
   BILR M12 [periplasm] + proton [periplasm] => BILR M12 [cytosol] + proton [cytosol]

286. beta-glucuronidase reaction product export BILR M14, periplasmatic (BILR_M14tepp)
   BILR M14 [cytosol] => BILR M14 [periplasm]

287. BILR M14 diffusion extracellular to periplasm (BILR_M14tex)
   BILR M14 [extracellular space] <=> BILR M14 [periplasm]

288. BILR M15 diffusion extracellular to periplasm (BILR_M15tex)
   BILR M15 [extracellular space] <=> BILR M15 [periplasm]

289. Glucuronate transport in via proton symport BILR M15, periplasmatic (BILR_M15t2pp)
   BILR M15 [periplasm] + proton [periplasm] => BILR M15 [cytosol] + proton [cytosol]

290. BILR M16 diffusion extracellular to periplasm (BILR_M16tex)
   BILR M16 [extracellular space] <=> BILR M16 [periplasm]

291. Glucuronate transport in via proton symport BILR M16, periplasmatic (BILR_M16t2pp)
   BILR M16 [periplasm] + proton [periplasm] => BILR M16 [cytosol] + proton [cytosol]

292. beta-glucuronidase reaction product export BILR M7, periplasmatic (BILR_M7tepp)
   BILR M7 [cytosol] => BILR M7 [periplasm]

293. BILR M7 diffusion extracellular to periplasm (BILR_M7tex)
   BILR M7 [extracellular space] <=> BILR M7 [periplasm]

294. Bosentan Glucuronide diffusion extracellular to periplasm (BSN_GLCtex)
   Bosentan Glucuronide [extracellular space] <=> Bosentan Glucuronide [periplasm]

295. Glucuronate transport in via proton symport Bosentan Glucuronide, periplasmatic (BSN_GLCt2pp)
   Bosentan Glucuronide [periplasm] + proton [periplasm] => Bosentan Glucuronide [cytosol] + proton [cytosol]

296. beta-glucuronidase reaction product export Bosentan, periplasmatic (BSNtepp)
   Bosentan [cytosol] => Bosentan [periplasm]

297. Bosentan diffusion extracellular to periplasm (BSNtex)
   Bosentan [extracellular space] <=> Bosentan [periplasm]

298. Biotin diffusion extracellular to periplasm (BTNtex)
   Biotin [extracellular space] <=> Biotin [periplasm]

299. Biotin uptake via permease (reversible), periplasmatic (BTNT5rpp)
   Biotin [periplasm] <=> Biotin [cytosol]

300. butanesulfonate diffusion extracellular to periplasm (BUTSO3tex)
   butanesulfonate [extracellular space] <=> butanesulfonate [periplasm]

301. butanesulfonate transport via ABC system, periplasmatic (BUTSO3abcpp)
   ATP [cytosol] + butanesulfonate [periplasm] + Water [cytosol] => ADP [cytosol] + butanesulfonate [cytosol] + proton [cytosol] + hydrogenphosphate [cytosol]

302. Benzamide transport via proton symport, periplasm (BZAMt2rpp)
   Benzamide [periplasm] + proton [periplasm] <=> Benzamide [cytosol] + proton [cytosol]

303. Benzoic Acid Glucuronide diffusion extracellular to periplasm (BZ_GLCtex)
   Benzoic Acid Glucuronide [extracellular space] <=> Benzoic Acid Glucuronide [periplasm]

304. Glucuronate transport in via proton symport Benzoic Acid Glucuronide, periplasmatic (BZ_GLCt2pp)
   Benzoic Acid Glucuronide [periplasm] + proton [periplasm] => Benzoic Acid Glucuronide [cytosol] + proton [cytosol]

305. beta-glucuronidase reaction product export Benzoate, periplasmatic (BZtepp)
   benzoate [cytosol] => benzoate [periplasm]

306. benzoate diffusion extracellular to periplasm (BZtex)
   benzoate [extracellular space] <=> benzoate [periplasm]

307. chenodeoxycholate diffusion extracellular to periplasm (C02528tex)
   chenodeoxycholate [extracellular space] <=> chenodeoxycholate [periplasm]

308. Bile acid transport, chenodeoxycholate, periplasmatic (BIACt2pp)
   chenodeoxycholate [periplasm] + proton [periplasm] <=> chenodeoxycholate [cytosol] + proton [cytosol]

309. calcium(2+) diffusion extracellular to periplasm (CA2tex), EC 3.6.3.8
   calcium(2+) [extracellular space] <=> calcium(2+) [periplasm]

310. Calcium transport via proton antiport, irreversible, periplasmatic (CAt4ipp)
   calcium(2+) [periplasm] + proton [cytosol] => calcium(2+) [cytosol] + proton [periplasm]

311. S-carboxy ibuprofen glucuronide diffusion extracellular to periplasm (CARIBUPGLU_Stex)
   S-carboxy ibuprofen glucuronide [extracellular space] <=> S-carboxy ibuprofen glucuronide [periplasm]

312. Glucuronate transport in via proton symport (in),S-carboxy ibuprofen glucuronide, periplasmatic (CARIBUPGLU_St2pp)
   S-carboxy ibuprofen glucuronide [periplasm] + proton [periplasm] => S-carboxy ibuprofen glucuronide [cytosol] + proton [cytosol]

313. beta-glucuronidase reaction product export,S-carboxy ibuprofen, periplasmatic (CARIBUP_Stepp)
   S-carboxy ibuprofen [cytosol] => S-carboxy ibuprofen [periplasm]

314. S-carboxy ibuprofen diffusion extracellular to periplasm (CARIBUP_Stex)
   S-carboxy ibuprofen [extracellular space] <=> S-carboxy ibuprofen [periplasm]

315. Cob(I)alamin diffusion extracellular to periplasm (CBL1tex)
   Cob(I)alamin [extracellular space] <=> Cob(I)alamin [periplasm]

316. Cob(1)alamin transport via ABC system, periplasmatic (CBL1abcpp), EC 3.6.3.33
   ATP [cytosol] + Cob(I)alamin [periplasm] + Water [cytosol] => ADP [cytosol] + Cob(I)alamin [cytosol] + proton [cytosol] + hydrogenphosphate [cytosol]

317. Cobalamin secretion, periplasmatic (CBl1tepp)
   Cob(I)alamin [cytosol] => Cob(I)alamin [periplasm]

318. Cob(II)alamin diffusion extracellular to periplasm (CBL2tex)
   Cob(II)alamin [extracellular space] <=> Cob(II)alamin [periplasm]

319. Cob(II)alamin transport via ABC system, periplasmatic (CBL2abcpp)
   ATP [cytosol] + Cob(II)alamin [periplasm] + Water [cytosol] => ADP [cytosol] + Cob(II)alamin [cytosol] + proton [cytosol] + hydrogenphosphate [cytosol]

320. Carbamazepine Glucuronide diffusion extracellular to periplasm (CBZ_GLCtex)
   Carbamazepine Glucuronide [extracellular space] <=> Carbamazepine Glucuronide [periplasm]

321. Glucuronate transport in via proton symport Carbamazepine Glucuronide, periplasmatic (CBZ_GLCt2pp)
   Carbamazepine Glucuronide [periplasm] + proton [periplasm] => Carbamazepine Glucuronide [cytosol] + proton [cytosol]

322. beta-glucuronidase reaction product export Carbamazepine, periplasmatic (CBZtepp)
   Carbamazepine [cytosol] => Carbamazepine [periplasm]

323. Carbamazepine diffusion extracellular to periplasm (CBZtex)
   Carbamazepine [extracellular space] <=> Carbamazepine [periplasm]

324. cadmium transport out via ABC system, periplasmatic (CD2abc1pp)
   ATP [cytosol] + Cadmium [cytosol] + Water [cytosol] => ADP [cytosol] + Cadmium [periplasm] + proton [cytosol] + hydrogenphosphate [cytosol]

325. Cadmium diffusion extracellular to periplasm (CD2tex)
   Cadmium [extracellular space] <=> Cadmium [periplasm]

326. CD6168 Glucuronide diffusion extracellular to periplasm (CD6168_GLCtex)
   CD6168 Glucuronide [extracellular space] <=> CD6168 Glucuronide [periplasm]

327. Glucuronate transport in via proton symport CD6168 Glucuronide, periplasmatic (CD6168_GLCt2pp)
   CD6168 Glucuronide [periplasm] + proton [periplasm] => CD6168 Glucuronide [cytosol] + proton [cytosol]

328. beta-glucuronidase reaction product export CD6168, periplasmatic (CD6168tepp)
   CD6168 [cytosol] => CD6168 [periplasm]

329. CD6168 diffusion extracellular to periplasm (CD6168tex)
   CD6168 [extracellular space] <=> CD6168 [periplasm]

330. cellobiose diffusion extracellular to periplasm (CELLBtex)
   cellobiose [extracellular space] <=> cellobiose [periplasm]

331. cellobiose transport via PEPPyr PTS, periplasmatic (CELBptspp)
   cellobiose [periplasm] + Phosphoenolpyruvate [cytosol] => 6-Phospho-beta-D-glucosyl-(1,4)-D-glucose [cytosol] + Pyruvate [cytosol]

332. L-cysteinylglycine diffusion extracellular to periplasm (CGLYtex)
   L-cysteinylglycine [extracellular space] <=> L-cysteinylglycine [periplasm]

333. L-cysteinylglycine transport via ABC system, periplasmatic (CGLYabcpp)
   ATP [cytosol] + L-cysteinylglycine [periplasm] + Water [cytosol] => ADP [cytosol] + L-cysteinylglycine [cytosol] + proton [cytosol] + hydrogenphosphate [cytosol]

334. Chloramphenicol 3-Glucuronide diffusion extracellular to periplasm (CHLPHNCL_GLCtex)
   Chloramphenicol 3-Glucuronide [extracellular space] <=> Chloramphenicol 3-Glucuronide [periplasm]

335. Glucuronate transport in via proton symport Chloramphenicol 3-Glucuronide, periplasmatic (CHLPHNCL_GLCt2pp)
   Chloramphenicol 3-Glucuronide [periplasm] + proton [periplasm] => Chloramphenicol 3-Glucuronide [cytosol] + proton [cytosol]

336. beta-glucuronidase reaction product export Chloramphenicol, periplasmatic (CHLPHNCLtepp)
   Chloramphenicol [cytosol] => Chloramphenicol [periplasm]

337. Chloramphenicol diffusion extracellular to periplasm (CHLPHNCLtex)
   Chloramphenicol [extracellular space] <=> Chloramphenicol [periplasm]

338. Cholate diffusion extracellular to periplasm (CHOLATEtex)
   Cholate [extracellular space] <=> Cholate [periplasm]

339. Bile acid transport, cholate, periplasmatic (BIACt1pp)
   Cholate [periplasm] + proton [periplasm] <=> Cholate [cytosol] + proton [cytosol]

340. Choline diffusion extracellular to periplasm (CHOLtex)
   Choline [extracellular space] <=> Choline [periplasm]

341. choline transport via proton symport, reversible, periplasmatic (CHLt2rpp)
   Choline [periplasm] + proton [periplasm] <=> Choline [cytosol] + proton [cytosol]

342. Citrate diffusion extracellular to periplasm (CITtex)
   Citrate [extracellular space] <=> Citrate [periplasm]

343. Citrate transport via succinate antiport, periplasmatic (CITt7pp)
   Citrate [periplasm] + Succinate [cytosol] <=> Citrate [cytosol] + Succinate [periplasm]

344. succinate transport via proton symport (2 H), periplasmatic (SUCCt2_2pp)
   2 proton [periplasm] + Succinate [periplasm] => 2 proton [cytosol] + Succinate [cytosol]

345. Succinate transport via diffusion, periplasmatic (SUCCtpp)
   Succinate [cytosol] <=> Succinate [periplasm]

346. Succintate transport via proton symport (3 H), periplasmatic (SUCCt2_3pp)
   3 proton [periplasm] + Succinate [periplasm] => 3 proton [cytosol] + Succinate [cytosol]

347. Succinate diffusion extracellular to periplasm (SUCCtex)
   Succinate [extracellular space] <=> Succinate [periplasm]

348. Carboxycelecoxib Glucuronide diffusion extracellular to periplasm (CLCXB_C_GLCtex)
   Carboxycelecoxib Glucuronide [extracellular space] <=> Carboxycelecoxib Glucuronide [periplasm]

349. Glucuronate transport in via proton symport Carboxycelecoxib Glucuronide, periplasmatic (CLCXB_C_GLCt2pp)
   Carboxycelecoxib Glucuronide [periplasm] + proton [periplasm] => Carboxycelecoxib Glucuronide [cytosol] + proton [cytosol]

350. beta-glucuronidase reaction product export Carboxycelecoxib, periplasmatic (CLCXB_Ctepp)
   Carboxycelecoxib [cytosol] => Carboxycelecoxib [periplasm]

351. Carboxycelecoxib diffusion extracellular to periplasm (CLCXB_Ctex)
   Carboxycelecoxib [extracellular space] <=> Carboxycelecoxib [periplasm]

352. Celecoxib Glucuronide diffusion extracellular to periplasm (CLCXB_GLCtex)
   Celecoxib Glucuronide [extracellular space] <=> Celecoxib Glucuronide [periplasm]

353. Glucuronate transport in via proton symport Celecoxib Glucuronide, periplasmatic (CLCXB_GLCt2pp)
   Celecoxib Glucuronide [periplasm] + proton [periplasm] => Celecoxib Glucuronide [cytosol] + proton [cytosol]

354. beta-glucuronidase reaction product export Celecoxib, periplasmatic (CLCXBtepp)
   Celecoxib [cytosol] => Celecoxib [periplasm]

355. Celecoxib diffusion extracellular to periplasm (CLCXBtex)
   Celecoxib [extracellular space] <=> Celecoxib [periplasm]

356. beta-glucuronidase reaction product export Clopidogrel Carboxylic Acid, periplasmatic (CLOBI_Ctepp)
   Clopidogrel Carboxylic Acid [cytosol] => Clopidogrel Carboxylic Acid [periplasm]

357. Clopidogrel Carboxylic Acid diffusion extracellular to periplasm (CLOBI_Ctex)
   Clopidogrel Carboxylic Acid [extracellular space] <=> Clopidogrel Carboxylic Acid [periplasm]

358. Clopidogrel Acyl-Beta-D-Glucuronide diffusion extracellular to periplasm (CLOBI_GLCtex)
   Clopidogrel Acyl-Beta-D-Glucuronide [extracellular space] <=> Clopidogrel Acyl-Beta-D-Glucuronide [periplasm]

359. Glucuronate transport in via proton symport Clopidogrel Acyl-Beta-D-Glucuronide, periplasmatic (CLOBI_GLCt2pp)
   Clopidogrel Acyl-Beta-D-Glucuronide [periplasm] + proton [periplasm] => Clopidogrel Acyl-Beta-D-Glucuronide [cytosol] + proton [cytosol]

360. Chloride diffusion extracellular to periplasm (CLtex)
   Chloride [extracellular space] <=> Chloride [periplasm]

361. Major Facilitator(MFS) TCDB:2.A.1.14.6, periplasmatic (r2137pp)
   Chloride [periplasm] <=> Chloride [cytosol]

362. carbon dioxide diffusion extracellular to periplasm (CO2tex)
   Carbon dioxide [extracellular space] <=> Carbon dioxide [periplasm]

363. CO2 Transporter via Diffusion, periplasmatic (CO2tpp)
   Carbon dioxide [periplasm] <=> Carbon dioxide [cytosol]

364. Co2+ diffusion extracellular to periplasm (COBALT2tex)
   Co2+ [extracellular space] <=> Co2+ [periplasm]

365. cobalt transport in/out via permease (no H+), periplasmatic (COBALTt5pp)
   Co2+ [cytosol] <=> Co2+ [periplasm]

366. L-Carnitine diffusion extracellular to periplasm (CRNtex)
   L-Carnitine [extracellular space] <=> L-Carnitine [periplasm]

367. Carnitine/butyrobetaine antiporter, periplasmatic (CRNt7pp)
   L-Carnitine [periplasm] + gamma-butyrobetaine [cytosol] <=> L-Carnitine [cytosol] + gamma-butyrobetaine [periplasm]

368. gamma-butyrobetaine diffusion extracellular to periplasm (GBBTNtex)
   gamma-butyrobetaine [extracellular space] <=> gamma-butyrobetaine [periplasm]

369. beta-glucuronidase reaction product export cerivastatin-M1, periplasmatic (CRVSM1tepp)
   cerivastatin-M1 [cytosol] => cerivastatin-M1 [periplasm]

370. cerivastatin-M1 diffusion extracellular to periplasm (CRVSM1tex)
   cerivastatin-M1 [extracellular space] <=> cerivastatin-M1 [periplasm]

371. beta-glucuronidase reaction product export cerivastatin-M23, periplasmatic (CRVSM23tepp)
   cerivastatin-M23 [cytosol] => cerivastatin-M23 [periplasm]

372. cerivastatin-M23 diffusion extracellular to periplasm (CRVSM23tex)
   cerivastatin-M23 [extracellular space] <=> cerivastatin-M23 [periplasm]

373. cytosine diffusion extracellular to periplasm (CSNtex)
   cytosine [extracellular space] <=> cytosine [periplasm]

374. cytosine transport in via proton symport, periplasmatic (CSNt2pp)
   cytosine [periplasm] + proton [periplasm] => cytosine [cytosol] + proton [cytosol]